Lactobacillus delbrueckii subsp. sunkii strain JCM 17838 (Tjmoutinho/Lactobacillus): Drug metabolism - cytochrome P450
Organism: Lactobacillus delbrueckii subsp. allosunkii
3 reactions and 3 genes.
The model file names no subsystems; reactions are grouped by the subsystem or pathway that their identifiers have in BiGG, VMH, KEGG or MetaCyc, so a group may be only a fragment of its pathway.

- NAD + 4-Hydroxy-5-phenyltetrahydro-1,3-oxazin-2-one <=> NADH + H+ + 5-Phenyl-1,3-oxazinane-2,4-dione in the cytosol. 4-hydroxy-5-phenyltetrahydro-1,3-oxazin-2-one:NAD+ oxidoreductase (EC 1.1.1.1), encoded by 1050107_._4_._peg_._1511 or 1050107_._4_._peg_._837 or 1050107_._4_._peg_._940.
- NADH + H+ + Aldophosphamide <=> NAD + Alcophosphamide in the cytosol. alcophosphamide:NAD+ oxidoreductase (EC 1.1.1.1), encoded by 1050107_._4_._peg_._1511 or 1050107_._4_._peg_._837 or 1050107_._4_._peg_._940.
- NAD + 2-Phenyl-1,3-propanediol monocarbamate <=> NADH + H+ + 3-Carbamoyl-2-phenylpropionaldehyde in the cytosol. 2-phenyl-1,3-propanediol monocarbamate:NAD+ oxidoreductase (EC 1.1.1.1), encoded by 1050107_._4_._peg_._1511 or 1050107_._4_._peg_._837 or 1050107_._4_._peg_._940.